A KEGG organism pathway
Organism: Brucella sp. JSBI001 (Prokaryotes > Bacteria > Alphaproteobacteria > Brucella)
Derived from the reference map by orthology, which does not show that the pathway is active here.
Only part of this genome's gene assignments is listed here.

Reactions:
- L-Alanine <=> D-Alanine (R00401, EC 5.1.1.1). Catalysed by alanine racemase: alr (LJ361_19040).
- D-Glutamine => D-Glutamate. D-Glutamine + H2O <=> D-Glutamate + Ammonia (R01579, EC 3.5.1.2). Catalysed by phosphoribosylformylglycinamidine synthase subunit PurQ / glutaminase: purQ (LJ361_04715).
- D-Glutamate => UDP-N-acetylmuramoyl-L-alanyl-D-glutamate. ATP + UDP-N-acetylmuramoyl-L-alanine + D-Glutamate <=> ADP + Orthophosphate + UDP-N-acetylmuramoyl-L-alanyl-D-glutamate (R02783, EC 6.3.2.9). Catalysed by UDP-N-acetylmuramoylalanine--D-glutamate ligase: murD (LJ361_17595).
- meso-2,6-Diaminoheptanedioate => L-Lysine. meso-2,6-Diaminoheptanedioate <=> L-Lysine + CO2 (R00451, EC 4.1.1.20). Catalysed by diaminopimelate decarboxylase: lysA (LJ361_21660).

This pathway is D-Amino acid metabolism - Brucella sp. JSBI001.
KEGG pathway bruc00470
Class: Metabolism > Metabolism of other amino acids
